# De Novo Triacylglycerol Biosynthesis TG(20:0/17:0/i-21:0) (SMP0033726, PW034628)

Organism: Homo sapiens
Category: Metabolic

## Description
A triglyceride (TG, triacylglycerol, TAG, or triacylglyceride) is an ester derived from glycerol and three fatty acids. Triglycerides are the main constituents of body fat in humans and other animals, as well as vegetable fat. They are also present in the blood to enable the bidirectional transference of adipose fat and blood glucose from the liver, and are a major component of human skin oils. (Wikipedia) De novo biosynthesis of triglycerides is also known as the phosphatidic acid pathway, and it is mainly associated with the liver and adipose tissue. All membrane-localized enzymes are coloured dark green in the image. First, dihydroxyacetone phosphate (or glycerone phosphate) from glycolysis is used by the cytosolic enzyme glycerol-3-phosphate dehydrogenase [NAD(+)] to synthesize sn-glycerol 3-phosphate. Second, the mitochondrial outer membrane enzyme glycerol-3-phosphate acyltransferase esterifies an acyl-group to the sn-1 position of sn-glycerol 3-phosphate to form 1-acyl-sn-glycerol 3-phosphate (lysophosphatidic acid or LPA). The next three steps are localized to the endoplasmic reticulum membrane. The enzyme 1-acyl-sn-glycerol-3-phosphate acyltransferase converts LPA into phosphatidic acid (1,2-diacyl-sn-glycerol 3-phosphate) by esterifying an acyl-group to the sn-2 position of the glycerol backbone. Next, magnesium-dependent phosphatidate phosphatase catalyzes the conversion of phosphatidic acid into diacylglycerol. Last, the enzyme diacylglycerol O-acyltransferase synthesizes triacylglycerol from diacylglycerol and a fatty acyl-CoA.

## Reactions
1. NADH + Dihydroxyacetone phosphate + Hydrogen Ion => NAD + Glycerol 3-phosphate; catalysed by Glycerol-3-phosphate dehydrogenase [NAD(+)], cytoplasmic (GPD1)
2. Eicosanoyl-CoA + Glycerol 3-phosphate => Coenzyme A + LPA(20:0/0:0); catalysed by Glycerol-3-phosphate acyltransferase 1, mitochondrial (GPAM)
3. LPA(20:0/0:0) + Heptadecanoyl-CoA => Coenzyme A + PA(20:0/17:0); catalysed by 1-acyl-sn-glycerol-3-phosphate acyltransferase alpha (AGPAT1)
4. PA(20:0/17:0) + Water => DG(20:0/17:0/0:0) + Phosphate; catalysed by Phosphatidate phosphatase LPIN1 (LPIN1)
5. DG(20:0/17:0/0:0) + Isoheneicosanoyl-CoA => Coenzyme A + TG(20:0/17:0/i-21:0); catalysed by Diacylglycerol O-acyltransferase 1 (DGAT1)

## Linked pathways
Glycolysis via Dihydroxyacetone phosphate

## Proteins
Glycerol-3-phosphate acyltransferase 1, mitochondrial (GPAM, Q9HCL2); Glycerol-3-phosphate dehydrogenase [NAD(+)], cytoplasmic (GPD1, P21695); 1-acyl-sn-glycerol-3-phosphate acyltransferase alpha (AGPAT1, Q99943); Diacylglycerol O-acyltransferase 1 (DGAT1, O75907); Phosphatidate phosphatase LPIN1 (LPIN1, Q14693)

## Metabolites
Coenzyme A; DG(20:0/17:0/0:0); Dihydroxyacetone phosphate; Eicosanoyl-CoA; Glycerol 3-phosphate; Heptadecanoyl-CoA; Hydrogen Ion; Isoheneicosanoyl-CoA; LPA(20:0/0:0); NAD; NADH; PA(20:0/17:0); Phosphate; TG(20:0/17:0/i-21:0); Water

## References
PMID 18238778, PMID 21873652, PMID 16214399, PMID 8944226, PMID 24549054, PMID 7772607, PMID 14702039, PMID 17974005